Path2Models BMID000000141969: Lysine degradation
Organism: Neisseria meningitidis serogroup C (strain 053442)
2 reactions and 2 genes.
The model assigns no subsystems; reactions are grouped by the KEGG pathway of their KEGG reaction, so a group may be only a fragment of its pathway. Arrows are two-way because the pipeline did not curate directions.

1. 2-Oxoadipate:lipoamde 2-oxidoreductase(decarboxylating and acceptor-succinylating) (MNXR48472_i), EC 1.2.4.2
   2 H(+) + 2-oxoadipate(2-) + Enzyme N6-(lipoyl)lysine <=> CO(2) + [Dihydrolipoyllysine-residue succinyltransferase] S-glutaryldihydrolipoyllysine  (intracellular)
   Genes: NMCC_0898

2. Glutaryl-CoA:dihydrolipoamide S-succinyltransferase (MNXR15077_i), EC 2.3.1.61
   dihydrolipoylprotein + glutaryl-CoA(5-) <=> CoA + [Dihydrolipoyllysine-residue succinyltransferase] S-glutaryldihydrolipoyllysine  (intracellular)
   Genes: NMCC_0899